Prokaryote_Universal (emmamglass/reconstructor): methylsalicylate degradation
Organism: an organism or community that the file does not name
6 reactions.
The model file names no subsystems; reactions are grouped by the subsystem or pathway that their identifiers have in BiGG, VMH, KEGG or MetaCyc, so a group may be only a fragment of its pathway.

- NADH + O2 + 2 H+ + 5-methylsalicylate → H2O + NAD + CO2 + 4-Methylcatechol in the cytosol. 5-methylsalicylate hydroxylase (EC 1.14.13.1), no gene assigned.
- H2O + Methyl salicylate ⇌ H+ + Methanol + SALC in the cytosol. Rxnqt-4366.C (EC 3.1.1.1), no gene assigned.
- H2O + Methyl salicylate ⇌ H+ + Methanol + SALC in the cytosol. RXNQT-4366 (EC 3.1.1.1), no gene assigned.
- H2O + Methyl salicylate ⇌ H+ + Methanol + SALC in the cytosol. Rxnqt-4366.E (EC 3.1.1.1), no gene assigned.
- H2O + Methyl salicylate ⇌ H+ + Methanol + SALC in the cytosol. Rxnqt-4366.V (EC 3.1.1.1), no gene assigned.
- NADH + O2 + 2 H+ + 2,4-dihydroxybenzoate → H2O + NAD + CO2 + 4-Methylcatechol in the cytosol. 4-Methylsalicylate Hydroxylase, no gene assigned.